AGORA 1.03 Slackia piriformis YIT 12062: Glycolysis/gluconeogenesis
Organism: Slackia piriformis YIT 12062
16 reactions and 16 genes.

- acetaldehyde + H2O + NAD+ => acetate + 2 H+ + NADH in the cytosol. Aldehyde Dehydrogenase (Acetaldehyde, NAD) (EC 1.2.1.3, 1.2.1.5), encoded by g.27488.CDS.205.
- acetate + ATP + CoA => Acetyl-CoA + AMP + Diphosphate in the cytosol. Acetyl Coenzyme A Synthetase (EC 6.2.1.1), encoded by g.27488.CDS.966.
- D-Glycerate 2-phosphate <=> H2O + Phosphoenolpyruvate in the cytosol. Enolase (EC 4.2.1.11), encoded by 742818.3.peg.123.
- D-Fructose 1,6-bisphosphate <=> Dihydroxyacetone phosphate + Glyceraldehyde 3-phosphate in the cytosol. Fructose-Bisphosphate Aldolase (EC 4.1.2.13), encoded by 742818.3.peg.107.
- Dihydroxyacetone phosphate <=> Glyceraldehyde 3-phosphate in the cytosol. Triose-Phosphate Isomerase (EC 5.3.1.1), encoded by 742818.3.peg.756.
- Glyceraldehyde 3-phosphate + NAD+ + phosphate <=> 3-Phospho-D-glyceroyl phosphate + H+ + NADH in the cytosol. Glyceraldehyde-3-Phosphate Dehydrogenase (EC 1.2.1.12, 1.2.1.59), encoded by 742818.3.peg.753.
- 3-Phospho-D-glycerate + ATP <=> 3-Phospho-D-glyceroyl phosphate + ADP in the cytosol. Phosphoglycerate Kinase (EC 2.7.2.3), encoded by 742818.3.peg.755.
- D-Fructose 1,6-bisphosphate + H2O => D-Fructose 6-phosphate + phosphate in the cytosol. Fructose-Bisphosphatase (EC 3.1.3.11), encoded by 742818.3.peg.351.
- beta-D-glucose 6-phosphate <=> D-Fructose 6-phosphate in the cytosol. beta-D-Glucose 6-phosphate ketol-isomerase (EC 5.3.1.9), encoded by g.27488.CDS.1101.
- D-Glucose 6-phosphate <=> D-Fructose 6-phosphate in the cytosol. Glucose-6-Phosphate Isomerase (EC 5.3.1.9), encoded by 742818.3.peg.1794.
- (S)-lactate + NAD+ <=> H+ + NADH + pyruvate in the cytosol. L-Lactate Dehydrogenase (EC 1.1.1.27), encoded by (g.27488.CDS.367 or g.27488.CDS.857) or (g.27488.CDS.367 or g.27488.CDS.857).
- ATP + phosphate + pyruvate => AMP + H+ + Phosphoenolpyruvate + Diphosphate in the cytosol. Pyruvate,phosphate dikinase. (EC 2.7.9.1), encoded by g.27488.CDS.47.
- GTP + Oxaloacetate => CO2 + GDP + Phosphoenolpyruvate in the cytosol. Phosphoenolpyruvate Carboxykinase (GTP), encoded by g.27488.CDS.481 or g.27488.CDS.938.
- D-Glycerate 2-phosphate <=> 3-Phospho-D-glycerate in the cytosol. Phosphoglycerate Mutase (EC 5.4.2.1, 5.4.2.11, 5.4.2.12), encoded by 742818.3.peg.757.
- D-Glucose 1-phosphate <=> D-Glucose 6-phosphate in the cytosol. Phosphoglucomutase (EC 5.4.2.2, 5.4.2.5, 5.4.2.8), encoded by unknown gene.
- D-Glucose 6-phosphate <=> beta-D-glucose 6-phosphate in the cytosol. alpha-D-Glucose 6-phosphate ketol-isomerase (EC 5.1.3.15, 5.3.1.9), encoded by g.27488.CDS.1101.

Genes: g.27488.CDS.966, g.27488.CDS.205, 742818.3.peg.123, 742818.3.peg.107, 742818.3.peg.351, g.27488.CDS.1101, 742818.3.peg.753, g.27488.CDS.367, g.27488.CDS.857, g.27488.CDS.481, g.27488.CDS.938, 742818.3.peg.1794, 742818.3.peg.755, 742818.3.peg.757, g.27488.CDS.47, 742818.3.peg.756